Cardiolipin Biosynthesis CL(20:4(5Z,8Z,11Z,14Z)/16:1(9Z)/16:0/14:0) (SMP0316350)

Organism: Mus musculus
Category: Metabolite Pathway / Metabolic

Description
Cardiolipin (CL) is an important component of the inner mitochondrial membrane where it constitutes about 20% of the total lipid composition. It is essential for the optimal function of numerous enzymes that are involved in mitochondrial energy metabolism (Wikipedia). Cardiolipin biosynthesis occurs mainly in the mitochondria, but there also exists an alternative synthesis route for CDP-diacylglycerol that takes place in the endoplasmic reticulum. This second route may supplement this pathway. All membrane-localized enzymes are coloured dark green in the image. First, dihydroxyacetone phosphate (or glycerone phosphate) from glycolysis is used by the cytosolic enzyme glycerol-3-phosphate dehydrogenase [NAD(+)] to synthesize sn-glycerol 3-phosphate. Second, the mitochondrial outer membrane enzyme glycerol-3-phosphate acyltransferase esterifies an acyl-group to the sn-1 position of sn-glycerol 3-phosphate to form 1-acyl-sn-glycerol 3-phosphate (lysophosphatidic acid or LPA). Third, the enzyme 1-acyl-sn-glycerol-3-phosphate acyltransferase converts LPA into phosphatidic acid (PA or 1,2-diacyl-sn-glycerol 3-phosphate) by esterifying an acyl-group to the sn-2 position of the glycerol backbone. PA is then transferred to the inner mitochondrial membrane to continue cardiolipin synthesis. Fourth, magnesium-dependent phosphatidate cytidylyltransferase catalyzes the conversion of PA into CDP-diacylglycerol. Fifth, CDP-diacylglycerol--glycerol-3-phosphate 3-phosphatidyltransferase synthesizes phosphatidylglycerophosphate (PGP). Sixth, phosphatidylglycerophosphatase and protein-tyrosine phosphatase dephosphorylates PGP to form phosphatidylglycerol (PG). Last, cardiolipin synthase catalyzes the synthesis of cardiolipin by transferring a phosphatidyl group from a second CDP-diacylglycerol to PG. It requires a divalent metal cation cofactor.

Reactions among these elements
1. Dihydroxyacetone phosphate + NADH => Glycerol 3-phosphate + NAD; catalyst: Glycerol-3-phosphate dehydrogenase [NAD(+)], cytoplasmic (Gpd1)
2. Arachidonyl-CoA + Glycerol 3-phosphate => Coenzyme A + LysoPA(20:4(5Z,8Z,11Z,14Z)/0:0); catalyst: Glycerol-3-phosphate acyltransferase (Gpam)
3. LysoPA(20:4(5Z,8Z,11Z,14Z)/0:0) + Palmitoleyl-CoA => PA(20:4(5Z,8Z,11Z,14Z)/16:1(9Z)) + Coenzyme A; catalyst: 1-Acyl-sn-glycerol-3-phosphate acyltransferase epsilon (Agpat5)
4. Cytidine triphosphate + PA(20:4(5Z,8Z,11Z,14Z)/16:1(9Z)) => Pyrophosphate + CDP-DG(20:4(5Z,8Z,11Z,14Z)/16:1(9Z)); catalyst: Phosphatidate cytidylyltransferase 2 (Cds2)
5. CDP-DG(20:4(5Z,8Z,11Z,14Z)/16:1(9Z)) + Glycerol 3-phosphate => PGP(20:4(5Z,8Z,11Z,14Z)/16:1(9Z)) + Cytidine monophosphate; catalyst: CDP-diacylglycerol--glycerol-3-phosphate 3-phosphatidyltransferase, mitochondrial (Pgs1)

Proteins
Glycerol-3-phosphate dehydrogenase [NAD(+)], cytoplasmic (Gpd1, P13707); Glycerol-3-phosphate dehydrogenase [NAD(+)], cytoplasmic (Gpd1, Q5DTS5); 1-Acyl-sn-glycerol-3-phosphate acyltransferase epsilon (Agpat5, Q9D1E8); 1-acyl-sn-glycerol-3-phosphate acyltransferase epsilon (Agpat5, Q8CGN6); Phosphatidate cytidylyltransferase 2 (Cds2, Q99L43); Phosphatidate cytidylyltransferase 2 (Cds2, Q6NSU1); CDP-diacylglycerol--glycerol-3-phosphate 3-phosphatidyltransferase, mitochondrial (Pgs1, Q8BHF7); CDP-diacylglycerol--glycerol-3-phosphate 3-phosphatidyltransferase, mitochondrial (Pgs1, Q8R4R7); Phosphatidylglycerophosphatase and protein-tyrosine phosphatase 1 (Ptpmt1, Q66GT5); Phosphatidylglycerophosphatase and protein-tyrosine phosphatase 1 (Ptpmt1, Q9D622); Glycerol-3-phosphate acyltransferase; Cardiolipin synthase

Genes in the diagram
Gpam, Crls1

Metabolites
Arachidonyl-CoA; CDP-DG(16:0/14:0); CDP-DG(20:4(5Z,8Z,11Z,14Z)/16:1(9Z)); Coenzyme A; Cytidine monophosphate; Cytidine triphosphate; Dihydroxyacetone phosphate; Glycerol 3-phosphate; Hydrogen Ion; LysoPA(20:4(5Z,8Z,11Z,14Z)/0:0); NAD; NADH; PA(20:4(5Z,8Z,11Z,14Z)/16:1(9Z)); Palmitoleyl-CoA; PG(16:0/16:0); PGP(20:4(5Z,8Z,11Z,14Z)/16:1(9Z)); Phosphate; Pyrophosphate; Water

References
PMID 3027100, PMID 3755721, PMID 3015943, PMID 1721057, PMID 16682971, PMID 16141072